One subsystem of AGORA2 Escherichia coli MS 78 1, a genome-scale metabolic model of Escherichia coli MS 78 1, version 2.01: 4 reactions and 10 genes.

reaction | equation | compartment | EC | gene rule | PMID
geranyl-diphosphate diphosphate-lyase [(3R)-linalool-forming] | Geranyl diphosphate + Water <-> (3R)-Linalool + Diphosphate | cytosol | - | HMPREF9535_RS12950 or WP_000424181.1 | -
geranial:NAD+ oxidoreductase | Water + Nicotinamide adenine dinucleotide + trans-Citral <-> Geranic acid + 2 proton + Nicotinamide adenine dinucleotide - reduced | cytosol | - | WP_000799956.1 or HMPREF9535_RS04045 or WP_001289165.1 | -
3-hydroxy-5-methylhex-4-enoyl-CoA:NAD+ oxidoreductase | 3-Hydroxy-5-methylhex-4-enoyl-CoA + Nicotinamide adenine dinucleotide <-> 5-Methyl-3-oxo-4-hexenoyl-CoA + proton + Nicotinamide adenine dinucleotide - reduced | cytosol | - | HMPREF9535_RS21230 or HMPREF9535_RS08520 or HMPREF9535_RS06645 | -
3-hydroxy-3-(4-methylpent-3-en-1-yl)glutaryl-CoA acetate-lyase | 3-Hydroxy-3-(4-methylpent-3-en-1-yl)glutaryl-CoA <-> 7-Methyl-3-oxo-6-octenoyl-CoA + Acetate | cytosol | - | HMPREF9535_RS16350 or WP_000224714.1 | -

Subsystem: Geraniol degradation